modelSbo (franciscozorrilla/Chalmers-iGEM2018), a genome-scale metabolic model of an organism or community that the file does not name: subsystems with one or two reactions

Cell cycle - yeast
- FMN + H2O → phosphate + riboflavin in the extracellular. acid phosphatase (secreted) (EC 3.1.3.2), encoded by KQC43362.1 or KQC43365.1 or KQC44207.1 or KQC44986.1 or KQC45504.1 or KQC45505.1 or KQC45778.1 or KQC45812.1. Reaction included by getModelFromHomology

Atrazine degradation
- ATP + bicarbonate + urea → ADP + H+ + phosphate + urea-1-carboxylic acid in the cytoplasm. urea carboxylase (EC 3.5.1.54, 6.3.4.6), encoded by KQC43932.1 or KQC45608.1 or KQC45617.1. Reaction included by getModelFromHomology
- 3 H+ + H2O + urea-1-carboxylic acid → 2 ammonium + 2 carbon dioxide in the cytoplasm. allophanate hydrolase (EC 3.5.1.54, 6.3.4.6), encoded by KQC43932.1 or KQC45608.1 or KQC45617.1. Reaction included by getModelFromHomology

Various types of N-glycan biosynthesis
- beta-D-mannosyldiacetylchitobiosyldiphosphodolichol + GDP-alpha-D-mannose → alpha-D-mannosyl-beta-D-mannosyldiacetylchitobiosyldiphosphodolichol + GDP + H+ in the Golgi. alpha 1,2-mannosyltransferase (EC 2.4.1.-), encoded by KQC40574.1 or KQC41053.1 or KQC41374.1 or KQC42574.1 or KQC43097.1 or KQC43288.1 or KQC44526.1 or KQC45600.1 or KQC45606.1. Reaction included by getModelFromHomology
- GDP-alpha-D-mannose + N,N'-diacetylchitobiosyldiphosphodolichol → beta-D-mannosyldiacetylchitobiosyldiphosphodolichol + GDP in the cytoplasm. beta-1,4 mannosyltransferase (EC 2.4.1.142), encoded by KQC45520.1. Reaction included by getModelFromHomology

Other types of O-glycan biosynthesis
- beta-D-mannosyldiacetylchitobiosyldiphosphodolichol + GDP-alpha-D-mannose → alpha-D-mannosyl-beta-D-mannosyldiacetylchitobiosyldiphosphodolichol + GDP + H+ in the Golgi. alpha 1,2-mannosyltransferase (EC 2.4.1.-), encoded by KQC40574.1 or KQC41053.1 or KQC41374.1 or KQC42574.1 or KQC43097.1 or KQC43288.1 or KQC44526.1 or KQC45600.1 or KQC45606.1. Reaction included by getModelFromHomology
- dolichyl D-mannosyl phosphate → dolichyl phosphate + H+ + mannan in the endoplasmic reticulum. dolichyl-phosphate-mannose--protein mannosyltransferase (EC 2.4.1.109), encoded by (KQC45737.1 and KQC45045.1) or KQC40856.1 or KQC42844.1 or KQC43702.1 or KQC45045.1 or KQC45046.1 or KQC45737.1. Reaction included by getModelFromHomology

Mannose type O-glycan biosynthesis
- dolichyl D-mannosyl phosphate → dolichyl phosphate + H+ + mannan in the endoplasmic reticulum. dolichyl-phosphate-mannose--protein mannosyltransferase (EC 2.4.1.109), encoded by (KQC45737.1 and KQC45045.1) or KQC40856.1 or KQC42844.1 or KQC43702.1 or KQC45045.1 or KQC45046.1 or KQC45737.1. Reaction included by getModelFromHomology

Carbapenem biosynthesis
- ATP + L-glutamate → ADP + L-gamma-glutamyl phosphate in the cytoplasm. glutamate 5-kinase (EC 2.7.2.11), encoded by KQC43540.1 or KQC44694.1. Reaction included by getModelFromHomology
- H+ + L-gamma-glutamyl phosphate + NADPH → L-glutamic 5-semialdehyde + NADP(+) + phosphate in the cytoplasm. glutamate-5-semialdehyde dehydrogenase (EC 1.2.1.41), encoded by KQC40854.1. Reaction included by getModelFromHomology

Sulfur relay system
- hydrogen peroxide + TRX1 → 2 H2O + TRX1 disulphide in the peroxisome. hydrogen peroxide reductase (thioredoxin) (EC 1.11.1.15), encoded by (KQC43692.1 and KQC42231.1) or KQC42167.1. Reaction included by getModelFromHomology